PST_pao1_temp_biomass (gregmedlock/psy_recon): Terpenoid backbone biosynthesis
Organism: an organism or community that the file does not name
4 reactions and 3 genes.
The model file names no subsystems; reactions are grouped by the subsystem or pathway that their identifiers have in BiGG, VMH, KEGG or MetaCyc, so a group may be only a fragment of its pathway.

- NADP + 2-C-methyl-D-erythritol4-phosphate <-> NADPH + H+ + 1-deoxy-D-xylulose5-phosphate in the cytosol. 1-Deoxy-D-xylulose-5-phosphate isomeroreductase (EC 1.1.1.267), encoded by PSPTO_1540.
- NADH + H+ + 1-Hydroxy-2-methyl-2-butenyl 4-diphosphate -> H2O + NAD + DMAPP in the cytosol. 1-hydroxy-2-methyl-2-(E)-butenyl 4-diphosphate reductase (dmpp) (EC 1.17.1.2), encoded by PSPTO_0809.
- NADH + H+ + 1-Hydroxy-2-methyl-2-butenyl 4-diphosphate -> H2O + NAD + Isopentenyldiphosphate in the cytosol. isopentenyl-diphosphate:NAD+ oxidoreductase (EC 1.17.1.2), encoded by PSPTO_0809.
- Isopentenyldiphosphate + Geranyldiphosphate -> PPi + H+ + Farnesyldiphosphate in the cytosol. Geranyl-diphosphate:isopentenyl-diphosphate geranyltrans-transferase (EC 2.5.1.10), encoded by PSPTO_0699.